Pathway: Metabolic pathways - Cyanobacterium stanieri (part 5 of 6)
KEGG pathway csn01100
Organism: Cyanobacterium stanieri (Prokaryotes > Bacteria > Cyanobacteriota > Cyanobacterium)
Genes are placed on KEGG's reference pathway by orthology. The organism may not use every step.

## Further reactions
* 3-Oxostearoyl-[acp] <=> (3R)-3-Hydroxyoctadecanoyl-[acyl-carrier protein]. 3-Oxostearoyl-[acp] + NADPH + H+ <=> (3R)-3-Hydroxyoctadecanoyl-[acyl-carrier protein] + NADP+ (R07763, EC 1.1.1.100). Catalysed by 3-oxoacyl-[acyl-carrier protein] reductase: Cyast_0838.
* (3R)-3-Hydroxyoctadecanoyl-[acyl-carrier protein] <=> (2E)-Octadecenoyl-[acp]. (3R)-3-Hydroxyoctadecanoyl-[acyl-carrier protein] <=> (2E)-Octadecenoyl-[acp] + H2O (R07764, EC 2.3.1.-, 4.2.1.-). Catalysed by 3-hydroxyacyl-[acyl-carrier-protein] dehydratase: Cyast_0392.
* (2E)-Octadecenoyl-[acp] <=> Octadecanoyl-[acyl-carrier protein]. (2E)-Octadecenoyl-[acp] + NADH + H+ <=> Octadecanoyl-[acyl-carrier protein] + NAD+ (R07765, EC 1.3.1.9). Catalysed by enoyl-[acyl-carrier protein] reductase I: Cyast_0523.
* Octanoic acid <=> [Lipoyl-carrier protein E2]-N6-octanoyl-L-lysine. ATP + Octanoic acid + Lipoyl-carrier protein E2 <=> [Lipoyl-carrier protein E2]-N6-octanoyl-L-lysine + AMP + Diphosphate (R12429, EC 6.3.1.20). Catalysed by lipoate---protein ligase: Cyast_1544.
* Retinol <=> Retinal. Retinol + NAD+ <=> Retinal + NADH + H+ (R02124, EC 1.1.1.1). Catalysed by S-(hydroxymethyl)glutathione dehydrogenase / alcohol dehydrogenase: Cyast_2507.
* CoA <=> Acyl-carrier protein. CoA + Apo-[acyl-carrier protein] <=> Adenosine 3',5'-bisphosphate + Acyl-carrier protein (R01625, EC 2.7.8.-). Catalysed by 4'-phosphopantetheinyl transferase: Cyast_0668.
* 2,5-Dichloro-4-oxohex-2-enedioate <=> 2,5-Dichloro-carboxymethylenebut-2-en-4-olide. 2,5-Dichloro-carboxymethylenebut-2-en-4-olide + H2O <=> 2,5-Dichloro-4-oxohex-2-enedioate (R06835, EC 3.1.1.45). Catalysed by carboxymethylenebutenolidase: Cyast_1523, Cyast_2203.
* L-Glutamate <=> L-Glutamine. L-Glutamine + H2O <=> L-Glutamate + Ammonia (R00256, EC 3.5.1.2, 6.3.5.5). Catalysed by carbamoyl-phosphate synthase large subunit: Cyast_0485; carbamoyl-phosphate synthase small subunit: Cyast_1587; phosphoribosylformylglycinamidine synthase subunit PurQ / glutaminase: Cyast_0947.
* L-Glutamate <=> D-Glutamate (R00260, EC 5.1.1.3). Catalysed by glutamate racemase: Cyast_2501.
* 2-Oxoglutarate <=> L-Glutamate. 2 L-Glutamate + NADP+ <=> L-Glutamine + 2-Oxoglutarate + NADPH + H+ (R00114, EC 1.4.1.13). Catalysed by glutamate synthase (NADPH) small chain: Cyast_2877.
* L-Glutamate <=> (S)-1-Pyrroline-5-carboxylate. (S)-1-Pyrroline-5-carboxylate + NAD+ + 2 H2O <=> L-Glutamate + NADH + H+ (R00707, EC 1.2.1.88). Catalysed by RHH-type transcriptional regulator, proline utilization regulon repressor / proline dehydrogenase / delta 1-pyrroline-5-carboxylate dehydrogenase: Cyast_2510.
* (4R)-4-Hydroxy-2-oxoglutarate <=> L-erythro-4-Hydroxyglutamate. L-erythro-4-Hydroxyglutamate + 2-Oxoglutarate <=> (4R)-4-Hydroxy-2-oxoglutarate + L-Glutamate (R05052, EC 2.6.1.1). Catalysed by aspartate aminotransferase: Cyast_2053.
* L-erythro-4-Hydroxyglutamate <=> L-1-Pyrroline-3-hydroxy-5-carboxylate. L-1-Pyrroline-3-hydroxy-5-carboxylate + NAD+ + 2 H2O <=> L-erythro-4-Hydroxyglutamate + NADH + H+ (R04444, EC 1.2.1.88). Catalysed by RHH-type transcriptional regulator, proline utilization regulon repressor / proline dehydrogenase / delta 1-pyrroline-5-carboxylate dehydrogenase: Cyast_2510.
* L-erythro-4-Hydroxyglutamate <=> L-1-Pyrroline-3-hydroxy-5-carboxylate. L-1-Pyrroline-3-hydroxy-5-carboxylate + NADP+ + 2 H2O <=> L-erythro-4-Hydroxyglutamate + NADPH + H+ (R04445, EC 1.2.1.88). Catalysed by RHH-type transcriptional regulator, proline utilization regulon repressor / proline dehydrogenase / delta 1-pyrroline-5-carboxylate dehydrogenase: Cyast_2510.
* L-erythro-4-Hydroxyglutamate <=> L-4-Hydroxyglutamate semialdehyde. L-erythro-4-Hydroxyglutamate + NADH + H+ <=> L-4-Hydroxyglutamate semialdehyde + NAD+ + H2O (R05051, EC 1.2.1.88). Catalysed by RHH-type transcriptional regulator, proline utilization regulon repressor / proline dehydrogenase / delta 1-pyrroline-5-carboxylate dehydrogenase: Cyast_2510.
* Glyoxylate <=> Glycolate. Glycolate + Acceptor <=> Glyoxylate + Reduced acceptor (R00476, EC 1.1.99.14). Catalysed by glycolate dehydrogenase FAD-linked subunit: Cyast_2224; glycolate dehydrogenase FAD-binding subunit: Cyast_0515; glycolate dehydrogenase iron-sulfur subunit: Cyast_0419.
* Acetate <=> Acetyl adenylate. ATP + Acetate <=> Diphosphate + Acetyl adenylate (R00316, EC 6.2.1.1). Catalysed by acetyl-CoA synthetase: Cyast_0307.
* Acetyl adenylate <=> Acetyl-CoA. Acetyl adenylate + CoA <=> AMP + Acetyl-CoA (R00236, EC 6.2.1.1). Catalysed by acetyl-CoA synthetase: Cyast_0307.
* Acetaldehyde <=> Acetate. Acetaldehyde + NAD+ + H2O <=> Acetate + NADH + H+ (R00710, EC 1.2.1.3). Catalysed by aldehyde dehydrogenase (NAD+): Cyast_0458.
* Pyruvate <=> Acetyl-CoA. Pyruvate + CoA + NAD+ <=> Acetyl-CoA + CO2 + NADH + H+ (R00209, EC 1.2.1.104). Catalysed by pyruvate dehydrogenase E1 component subunit alpha: Cyast_0334; pyruvate dehydrogenase E1 component subunit beta: Cyast_2247; dihydrolipoyl dehydrogenase: Cyast_2258; pyruvate dehydrogenase E2 component (dihydrolipoyllysine-residue acetyltransferase): Cyast_2511.
* Pyruvate <=> Acetyl-CoA. Acetyl-CoA + Formate <=> CoA + Pyruvate (R00212, EC 2.3.1.54). Catalysed by formate C-acetyltransferase: Cyast_2226.
* Pyruvate <=> (S)-Lactate. (S)-Lactate + NAD+ <=> Pyruvate + NADH + H+ (R00703, EC 1.1.1.27). Catalysed by L-lactate dehydrogenase: Cyast_1169.
* L-Cysteate <=> 3-Sulfopyruvate. L-Cysteate + 2-Oxoglutarate <=> 3-Sulfopyruvate + L-Glutamate (R02433, EC 2.6.1.1). Catalysed by aspartate aminotransferase: Cyast_2053.
* D-Alanine <=> D-Alanyl-D-alanine. ATP + 2 D-Alanine <=> ADP + Orthophosphate + D-Alanyl-D-alanine (R01150, EC 6.3.2.4). Catalysed by D-alanine-D-alanine ligase: Cyast_1074.
* Pyruvate <=> Mercaptopyruvate. Mercaptopyruvate + Thioredoxin <=> Hydrogen sulfide + Pyruvate + Thioredoxin disulfide (R03105, EC 2.8.1.2). Catalysed by thiosulfate/3-mercaptopyruvate sulfurtransferase: Cyast_1043.
* 3-Sulfinylpyruvate <=> 3-Sulfino-L-alanine. 3-Sulfino-L-alanine + 2-Oxoglutarate <=> 3-Sulfinylpyruvate + L-Glutamate (R02619, EC 2.6.1.1). Catalysed by aspartate aminotransferase: Cyast_2053.
* L-Cysteine + [Enzyme]-cysteine <=> [Enzyme]-S-sulfanylcysteine. [Enzyme]-cysteine + L-Cysteine <=> [Enzyme]-S-sulfanylcysteine + L-Alanine (R07460, EC 2.8.1.7). Catalysed by cysteine desulfurase: Cyast_0200, Cyast_1608, Cyast_2591.
* Mercaptopyruvate <=> L-Cysteine. L-Cysteine + 2-Oxoglutarate <=> Mercaptopyruvate + Glutamate (R00896, EC 2.6.1.1). Catalysed by aspartate aminotransferase: Cyast_2053.
* Phosphoenolpyruvate <=> Pyruvate. Nucleoside triphosphate + Pyruvate <=> NDP + Phosphoenolpyruvate (R02320, EC 2.7.1.40). Catalysed by pyruvate kinase: Cyast_0517.
* Oxaloacetate <=> L-Aspartate. L-Aspartate + H2O + Oxygen <=> Oxaloacetate + Ammonia + Hydrogen peroxide (R00357, EC 1.4.3.16). Catalysed by L-aspartate oxidase: Cyast_1004.
* 2-Oxoglutarate <=> Succinyl-CoA. 2-Oxoglutarate + CoA + NAD+ <=> Succinyl-CoA + CO2 + NADH + H+ (R08549, EC 1.2.1.105). Catalysed by dihydrolipoyl dehydrogenase: Cyast_2258.
* D-Glutamate <=> D-Glutamine. D-Glutamine + H2O <=> D-Glutamate + Ammonia (R01579, EC 3.5.1.2). Catalysed by phosphoribosylformylglycinamidine synthase subunit PurQ / glutaminase: Cyast_0947.
* (S)-3-Hydroxyisobutyrate <=> (S)-Methylmalonate semialdehyde. (S)-3-Hydroxyisobutyrate + NAD+ <=> (S)-Methylmalonate semialdehyde + NADH + H+ (R05066, EC 1.1.1.31). Catalysed by 3-hydroxyisobutyrate dehydrogenase: Cyast_1290, Cyast_2460.
* (S)-Methylmalonate semialdehyde <=> Methylmalonate. (S)-Methylmalonate semialdehyde + NAD+ + H2O <=> Methylmalonate + NADH + H+ (R03869, EC 1.2.1.3). Catalysed by aldehyde dehydrogenase (NAD+): Cyast_0458.
* Phenylpyruvate <=> 2-Hydroxy-3-phenylpropenoate (R01378, EC 5.3.2.1). Catalysed by phenylpyruvate tautomerase: Cyast_1911.
* 2-Phenylacetamide <=> Phenylacetic acid. 2-Phenylacetamide + H2O <=> Phenylacetic acid + Ammonia (R02540, EC 3.5.1.4). Catalysed by amidase: Cyast_1496.
* L-Phenylalanine <=> 2-Phenylacetamide. L-Phenylalanine + Oxygen <=> 2-Phenylacetamide + CO2 (R00698, EC 1.11.1.21). Catalysed by catalase-peroxidase: Cyast_0957.
* 3-(4-Hydroxyphenyl)pyruvate <=> 2-Hydroxy-3-(4-hydroxyphenyl)propenoate (R03342, EC 5.3.2.1). Catalysed by phenylpyruvate tautomerase: Cyast_1911.
* Mandelonitrile <=> Prunasin. Prunasin + H2O <=> Mandelonitrile + D-Glucose (R02558, EC 3.2.1.21). Catalysed by beta-glucosidase: Cyast_0331.
* Prunasin <=> Amygdalin. Prunasin + D-Glucose <=> Amygdalin + H2O (R02985, EC 3.2.1.21). Catalysed by beta-glucosidase: Cyast_0331.
* Quercetin <=> Isoquercitrin. Isoquercitrin + H2O <=> Quercetin + beta-D-Glucose (R13065, EC 3.2.1.21). Catalysed by beta-glucosidase: Cyast_0331.
* 4-Coumaryl alcohol <=> p-Hydroxyphenyl lignin (R04007, EC 1.11.1.21). Catalysed by catalase-peroxidase: Cyast_0957.
* Coniferyl alcohol <=> Guaiacyl lignin (R02596, EC 1.11.1.21). Catalysed by catalase-peroxidase: Cyast_0957.
* Sinapyl alcohol <=> Syringyl lignin (R03919, EC 1.11.1.21). Catalysed by catalase-peroxidase: Cyast_0957.
* Itaconate <=> Itaconyl-CoA. ATP + Itaconate + CoA <=> ADP + Orthophosphate + Itaconyl-CoA (R02404, EC 6.2.1.5). Catalysed by succinyl-CoA synthetase alpha subunit: Cyast_2119; succinyl-CoA synthetase beta subunit: Cyast_0252.
* D-Fructose 6-phosphate <=> D-Fructose 1,6-bisphosphate. Diphosphate + D-Fructose 6-phosphate <=> Orthophosphate + D-Fructose 1,6-bisphosphate (R00764, EC 2.7.1.90). Catalysed by ATP-dependent phosphofructokinase / diphosphate-dependent phosphofructokinase: Cyast_1226.
* D-Ribulose 5-phosphate <=> D-Ribulose. ATP + D-Ribulose <=> ADP + D-Ribulose 5-phosphate (R01526, EC 2.7.1.47). Catalysed by D-ribulokinase: Cyast_1960.
* GTP <=> Guanosine 3'-diphosphate 5'-triphosphate. ATP + GTP <=> AMP + Guanosine 3'-diphosphate 5'-triphosphate (R00429, EC 2.7.6.5). Catalysed by GTP diphosphokinase / guanosine-3',5'-bis(diphosphate) 3'-diphosphatase: Cyast_0344.
* Guanosine 3'-diphosphate 5'-triphosphate <=> Guanosine 3',5'-bis(diphosphate). Guanosine 3'-diphosphate 5'-triphosphate + H2O <=> Guanosine 3',5'-bis(diphosphate) + Orthophosphate (R03409, EC 3.6.1.11, 3.6.1.40). Catalysed by exopolyphosphatase / guanosine-5'-triphosphate,3'-diphosphate pyrophosphatase: Cyast_1988.
* Guanosine 3',5'-bis(diphosphate) <=> GDP. Guanosine 3',5'-bis(diphosphate) + H2O <=> GDP + Diphosphate (R00336, EC 3.1.7.2). Catalysed by GTP diphosphokinase / guanosine-3',5'-bis(diphosphate) 3'-diphosphatase: Cyast_0344.
* GDP <=> GTP. GTP + Pyruvate <=> GDP + Phosphoenolpyruvate (R00430, EC 2.7.1.40). Catalysed by pyruvate kinase: Cyast_0517.
* GTP <=> 3',5'-Cyclic GMP. GTP <=> 3',5'-Cyclic GMP + Diphosphate (R00434, EC 4.6.1.1). Catalysed by adenylate cyclase: Cyast_0529.
* Xanthosine 5'-phosphate <=> Xanthosine. Xanthosine 5'-phosphate + H2O <=> Xanthosine + Orthophosphate (R02719, EC 3.1.3.5). Catalysed by 5'/3'-nucleotidase: Cyast_0616, Cyast_2756.
* dGTP <=> dGMP. dGTP + H2O <=> dGMP + Diphosphate (R01855, EC 3.6.1.-). Catalysed by XTP/dITP diphosphohydrolase: Cyast_2379.
* Deoxyguanosine <=> dGMP. dGMP + H2O <=> Deoxyguanosine + Orthophosphate (R01968, EC 3.1.3.5). Catalysed by 5'/3'-nucleotidase: Cyast_0616, Cyast_2756.
* Tetrahydrofolate <=> 10-Formyltetrahydrofolate. 10-Formyltetrahydrofolate + H2O <=> Formate + Tetrahydrofolate (R00944, EC 3.5.1.10). Catalysed by formyltetrahydrofolate deformylase: Cyast_2661.
* Folinic acid <=> 5,10-Methenyltetrahydrofolate. ATP + Folinic acid + H+ <=> ADP + Orthophosphate + 5,10-Methenyltetrahydrofolate (R02301, EC 6.3.3.2). Catalysed by 5-formyltetrahydrofolate cyclo-ligase: Cyast_1430.
* Tetrahydrofolate <=> 10-Formyltetrahydrofolate. L-Methionyl-tRNA + 10-Formyltetrahydrofolate <=> Tetrahydrofolate + N-Formylmethionyl-tRNA (R03940, EC 2.1.2.9). Catalysed by methionyl-tRNA formyltransferase: Cyast_1401.
* Tetrahydrofolate <=> 5,10-Methenyltetrahydrofolate. 5'-Phosphoribosylglycinamide + 5,10-Methenyltetrahydrofolate + H2O <=> 5'-Phosphoribosyl-N-formylglycinamide + Tetrahydrofolate (R04326, EC 2.1.2.2). Catalysed by phosphoribosylglycinamide formyltransferase 1: Cyast_1887.
* Thiosulfate <=> Sulfite. Thiosulfate + Cyanide ion <=> Sulfite + Thiocyanate (R01931, EC 2.8.1.1). Catalysed by thiosulfate/3-mercaptopyruvate sulfurtransferase: Cyast_1043.
* Sulfate <=> Adenylyl sulfate. ADP + Sulfate <=> Orthophosphate + Adenylyl sulfate (R00530, EC 2.7.7.5). Catalysed by sulfate adenylyltransferase (ADP) / ATP adenylyltransferase: Cyast_1241.
* Adenylyl sulfate <=> P1,P4-Bis(5'-adenosyl)tetraphosphate. Adenylyl sulfate + ATP <=> Sulfate + P1,P4-Bis(5'-adenosyl)tetraphosphate (R01618, EC 2.7.7.53). Catalysed by sulfate adenylyltransferase (ADP) / ATP adenylyltransferase: Cyast_1241.
* Adenosine <=> Adenine. Adenosine + Orthophosphate <=> Adenine + alpha-D-Ribose 1-phosphate (R01561, EC 2.4.2.1). Catalysed by purine-nucleoside/S-methyl-5'-thioadenosine phosphorylase / adenosine deaminase: Cyast_2260.
* AMP <=> Adenine. AMP + Diphosphate <=> Adenine + 5-Phospho-alpha-D-ribose 1-diphosphate (R00190, EC 2.4.2.7). Catalysed by adenine phosphoribosyltransferase: Cyast_0843.
* P1,P4-Bis(5'-adenosyl)tetraphosphate <=> ADP. ADP + ATP <=> Orthophosphate + P1,P4-Bis(5'-adenosyl)tetraphosphate (R00126, EC 2.7.7.53). Catalysed by sulfate adenylyltransferase (ADP) / ATP adenylyltransferase: Cyast_1241.
* ATP <=> 3',5'-Cyclic AMP. ATP <=> 3',5'-Cyclic AMP + Diphosphate (R00089, EC 4.6.1.1). Catalysed by adenylate cyclase: Cyast_0529.
* 3',5'-Cyclic AMP <=> AMP. 3',5'-Cyclic AMP + H2O <=> AMP (R00191, EC 3.1.4.53). Catalysed by 3',5'-cyclic-AMP phosphodiesterase: Cyast_1845.
* dATP <=> dADP. dATP + Pyruvate <=> dADP + Phosphoenolpyruvate (R01138, EC 2.7.1.40). Catalysed by pyruvate kinase: Cyast_0517.
* dADP <=> dAMP. ATP + dAMP <=> ADP + dADP (R01547, EC 2.7.4.3). Catalysed by adenylate kinase: Cyast_2178.
* dAMP <=> Deoxyadenosine. dAMP + H2O <=> Deoxyadenosine + Orthophosphate (R02088, EC 3.1.3.5). Catalysed by 5'/3'-nucleotidase: Cyast_0616, Cyast_2756.
* Deoxyadenosine <=> Deoxyinosine. Deoxyadenosine + H2O <=> Deoxyinosine + Ammonia (R02556, EC 3.5.4.4). Catalysed by adenosine deaminase: Cyast_0484.
* Cob(I)yrinate a,c diamide <=> Adenosyl cobyrinate a,c diamide. Cob(I)yrinate a,c diamide + ATP <=> Adenosyl cobyrinate a,c diamide + Triphosphate (R05220, EC 2.5.1.17). Catalysed by cob(I)alamin adenosyltransferase: Cyast_0600.
* Phytyl diphosphate <=> Geranylgeranyl diphosphate. Geranylgeranyl diphosphate + 3 H+ + 3 NADPH <=> Phytyl diphosphate + 3 NADP+ (R02063, EC 1.3.1.83). Catalysed by geranylgeranyl diphosphate/geranylgeranyl-bacteriochlorophyllide a reductase: Cyast_1975.
* 1-(5'-Phosphoribosyl)-5-amino-4-imidazolecarboxamide <=> 5-Amino-4-imidazolecarboxyamide. 1-(5'-Phosphoribosyl)-5-amino-4-imidazolecarboxamide + Diphosphate <=> 5-Amino-4-imidazolecarboxyamide + 5-Phospho-alpha-D-ribose 1-diphosphate (R04378, EC 2.4.2.7). Catalysed by adenine phosphoribosyltransferase: Cyast_0843.
* Dimethylallyl diphosphate <=> tRNA containing 6-isopentenyladenosine. Dimethylallyl diphosphate + tRNA adenine <=> Diphosphate + tRNA containing 6-isopentenyladenosine (R01122, EC 2.5.1.75). Catalysed by tRNA dimethylallyltransferase: Cyast_0354.
* 2-Oxobutanoate <=> Propanoyl-CoA. 2-Oxobutanoate + CoA <=> Propanoyl-CoA + Formate (R06987, EC 2.3.1.54). Catalysed by formate C-acetyltransferase: Cyast_2226.
* D-Fructose 1-phosphate <=> Glycerone phosphate. D-Fructose 1-phosphate <=> Glycerone phosphate + D-Glyceraldehyde (R02568, EC 4.1.2.13). Catalysed by fructose-bisphosphate aldolase, class II: Cyast_0008.
* beta-D-Glucose <=> beta-D-Glucose 6-phosphate. ATP + beta-D-Glucose <=> ADP + beta-D-Glucose 6-phosphate (R01600, EC 2.7.1.2). Catalysed by glucokinase: Cyast_1558.
* CTP <=> CMP. CTP + H2O <=> CMP + Diphosphate (R00515, EC 3.6.1.-). Catalysed by nucleoside triphosphate pyrophosphatase: Cyast_0179.
* CMP <=> Cytidine. CMP + H2O <=> Cytidine + Orthophosphate (R00511, EC 3.1.3.5). Catalysed by 5'/3'-nucleotidase: Cyast_0616, Cyast_2756.
* Uracil <=> Cytosine. Cytosine + H2O <=> Uracil + Ammonia (R00974, EC 3.5.4.1). Catalysed by cytosine/creatinine deaminase: Cyast_1492.
* CDP <=> CMP. ATP + CMP <=> ADP + CDP (R00512, EC 2.7.4.25). Catalysed by pantoate ligase / CMP/dCMP kinase: Cyast_1414.
* dUDP <=> dUMP. ATP + dUMP <=> ADP + dUDP (R02098, EC 2.7.4.9). Catalysed by dTMP kinase: Cyast_2539.
* dUMP <=> dCMP. dCMP + H2O <=> dUMP + Ammonia (R01663, EC 3.5.4.12). Catalysed by dCMP deaminase: Cyast_0396.
* L-Serine <=> 5,10-Methylenetetrahydromethanopterin. L-Serine + 5,6,7,8-Tetrahydromethanopterin <=> 5,10-Methylenetetrahydromethanopterin + Glycine + H2O (R09099, EC 2.1.2.1). Catalysed by glycine hydroxymethyltransferase: Cyast_0359.
* Uroporphyrinogen I <=> Coproporphyrinogen I. Uroporphyrinogen I <=> Coproporphyrinogen I + 4 CO2 (R04972, EC 4.1.1.37). Catalysed by uroporphyrinogen decarboxylase: Cyast_2146.
* Protoporphyrin <=> Magnesium protoporphyrin. ATP + Protoporphyrin + Magnesium cation + H2O <=> ADP + Orthophosphate + Magnesium protoporphyrin + 2 H+ (R03877, EC 6.6.1.1). Catalysed by magnesium chelatase subunit H: Cyast_0911; magnesium chelatase subunit D: Cyast_0901; magnesium chelatase subunit I: Cyast_1283.
* Magnesium protoporphyrin <=> Magnesium protoporphyrin monomethyl ester. S-Adenosyl-L-methionine + Magnesium protoporphyrin <=> S-Adenosyl-L-homocysteine + Magnesium protoporphyrin monomethyl ester (R04237, EC 2.1.1.11). Catalysed by magnesium-protoporphyrin O-methyltransferase: Cyast_2080.
* Links NADPH + Magnesium protoporphyrin monomethyl ester and NADP+ + Divinylprotochlorophyllide. Magnesium protoporphyrin monomethyl ester + 3 NADPH + 3 H+ + 3 Oxygen <=> Divinylprotochlorophyllide + 3 NADP+ + 5 H2O (R10068, EC 1.14.13.81). Catalysed by magnesium-protoporphyrin IX monomethyl ester (oxidative) cyclase: Cyast_0064, Cyast_2869.
* Protochlorophyllide <=> Chlorophyllide. Chlorophyllide + NADP+ <=> Protochlorophyllide + NADPH + H+ (R03845, EC 1.3.1.33). Catalysed by protochlorophyllide reductase: Cyast_2878.
* Chlorophyllide <=> Chlorophyll a. Chlorophyllide + Phytyl diphosphate <=> Chlorophyll a + Diphosphate (R06284, EC 2.5.1.62). Catalysed by chlorophyll/bacteriochlorophyll a synthase: Cyast_0593.
* Protochlorophyllide <=> Chlorophyllide. Chlorophyllide + Oxidized ferredoxin + 2 ADP + 2 Orthophosphate <=> Protochlorophyllide + Reduced ferredoxin + 2 ATP + 2 H2O (R06282, EC 1.3.7.7). Catalysed by light-independent protochlorophyllide reductase subunit L: Cyast_1027; light-independent protochlorophyllide reductase subunit N: Cyast_1028; light-independent protochlorophyllide reductase subunit B: Cyast_0617.
* Divinylprotochlorophyllide <=> Protochlorophyllide. Protochlorophyllide + 2 Oxidized ferredoxin <=> Divinylprotochlorophyllide + 2 Reduced ferredoxin + 2 H+ (R11519, EC 1.3.7.13). Catalysed by 3,8-divinyl protochlorophyllide a 8-vinyl-reductase (ferredoxin): Cyast_1162.
* Heme <=> Heme O. Heme + H2O + trans,trans-Farnesyl diphosphate <=> Heme O + Diphosphate (R07411, EC 2.5.1.141). Catalysed by heme o synthase: Cyast_2026.
* Heme O <=> Heme A. Heme O + H2O + 2 Acceptor <=> Heme A + 2 Reduced acceptor (R07412, EC 1.17.99.9). Catalysed by heme a synthase: Cyast_2027.
* Heme <=> Biliverdin. Heme + 6 Reduced ferredoxin + 3 Oxygen + 6 H+ <=> Biliverdin + Fe2+ + CO + 6 Oxidized ferredoxin + 3 H2O (R11579, EC 1.14.15.20). Catalysed by heme oxygenase (biliverdin-producing, ferredoxin): Cyast_2464.
* Hydroxyproline <=> L-1-Pyrroline-3-hydroxy-5-carboxylate. Hydroxyproline + NAD+ <=> L-1-Pyrroline-3-hydroxy-5-carboxylate + NADH + H+ (R03291, EC 1.5.1.2). Catalysed by pyrroline-5-carboxylate reductase: Cyast_0193.
* Hydroxyproline <=> L-1-Pyrroline-3-hydroxy-5-carboxylate. Hydroxyproline + NADP+ <=> L-1-Pyrroline-3-hydroxy-5-carboxylate + NADPH + H+ (R03293, EC 1.5.1.2). Catalysed by pyrroline-5-carboxylate reductase: Cyast_0193.
* alpha-D-Ribose 1-phosphate <=> D-Ribose 5-phosphate (R01057, EC 5.4.2.2). Catalysed by phosphoglucomutase: Cyast_2445.
* UMP <=> UTP. UTP + H2O <=> UMP + Diphosphate (R00662, EC 3.6.1.-). Catalysed by nucleoside triphosphate pyrophosphatase: Cyast_0179.
* UMP <=> Uridine. UMP + H2O <=> Uridine + Orthophosphate (R00963, EC 3.1.3.5). Catalysed by 5'/3'-nucleotidase: Cyast_0616, Cyast_2756.
* UMP <=> Uracil. UMP + Diphosphate <=> Uracil + 5-Phospho-alpha-D-ribose 1-diphosphate (R00966, EC 2.4.2.9). Catalysed by uracil phosphoribosyltransferase: Cyast_0160; pyrimidine operon attenuation protein / uracil phosphoribosyltransferase: Cyast_0744.
* Thiamin diphosphate <=> Thiamin monophosphate. Thiamin diphosphate + H2O <=> Thiamin monophosphate + Orthophosphate (R00615, EC 3.6.1.-). Catalysed by ribosome biogenesis GTPase / thiamine phosphate phosphatase: Cyast_0183.
* Thiamin diphosphate <=> Thiamin triphosphate. Thiamin diphosphate + ADP <=> Thiamin triphosphate + AMP (R11319, EC 2.7.4.3). Catalysed by adenylate kinase: Cyast_2178.
* Inositol 1-phosphate <=> myo-Inositol. Inositol 1-phosphate + H2O <=> myo-Inositol + Orthophosphate (R01185, EC 3.1.3.25). Catalysed by myo-inositol-1(or 4)-monophosphatase: Cyast_0571, Cyast_1308.
* 4-Hydroxybenzaldehyde <=> 4-Cresol. 4-Cresol + 4 Oxidized azurin + H2O <=> 4-Hydroxybenzaldehyde + 4 Reduced azurin + 4 H+ (R02675, EC 1.17.9.1). Catalysed by 4-cresol dehydrogenase (hydroxylating) flavoprotein subunit: Cyast_1815.
* Links Ubiquinol and Ubiquinone. 2 Ubiquinol + Oxygen + 4 H+ <=> 2 Ubiquinone + 2 H2O + 4 H+ (R11325, EC 7.1.1.7). Catalysed by cytochrome bd ubiquinol oxidase subunit I: Cyast_1965; cytochrome bd ubiquinol oxidase subunit II: Cyast_1964.
* L-Aspartate 4-semialdehyde <=> L-Homocysteine. Hydrogen sulfide + L-Aspartate 4-semialdehyde + 2 Reduced ferredoxin + 2 H+ <=> L-Homocysteine + H2O + 2 Oxidized ferredoxin (R12505, EC 2.8.1.16). Catalysed by L-aspartate semialdehyde sulfurtransferase: Cyast_0235; L-aspartate semialdehyde sulfurtransferase ferredoxin: Cyast_2612.
* meso-2,6-Diaminoheptanedioate <=> UDP-N-acetylmuramoyl-L-alanyl-gamma-D-glutamyl-meso-2,6-diaminopimelate. ATP + UDP-N-acetylmuramoyl-L-alanyl-D-glutamate + meso-2,6-Diaminoheptanedioate <=> ADP + Orthophosphate + UDP-N-acetylmuramoyl-L-alanyl-gamma-D-glutamyl-meso-2,6-diaminopimelate (R02788, EC 6.3.2.13). Catalysed by UDP-N-acetylmuramoyl-L-alanyl-D-glutamate--2,6-diaminopimelate ligase: Cyast_0058.
* UDP-N-acetylmuramoyl-L-alanyl-gamma-D-glutamyl-meso-2,6-diaminopimelate <=> UDP-N-acetylmuramoyl-L-alanyl-D-glutamyl-6-carboxy-L-lysyl-D-alanyl-D-alanine. ATP + UDP-N-acetylmuramoyl-L-alanyl-gamma-D-glutamyl-meso-2,6-diaminopimelate + D-Alanyl-D-alanine <=> ADP + Orthophosphate + UDP-N-acetylmuramoyl-L-alanyl-D-glutamyl-6-carboxy-L-lysyl-D-alanyl-D-alanine (R04617, EC 6.3.2.10). Catalysed by UDP-N-acetylmuramoyl-tripeptide--D-alanyl-D-alanine ligase: Cyast_2298.
* UDP-N-acetylmuramoyl-L-alanyl-D-glutamyl-6-carboxy-L-lysyl-D-alanyl-D-alanine <=> Undecaprenyl-diphospho-N-acetylmuramoyl-L-alanyl-D-glutamyl-meso-2,6-diaminopimeloyl-D-alanyl-D-alanine. UDP-N-acetylmuramoyl-L-alanyl-D-glutamyl-6-carboxy-L-lysyl-D-alanyl-D-alanine + di-trans,poly-cis-Undecaprenyl phosphate <=> UMP + Undecaprenyl-diphospho-N-acetylmuramoyl-L-alanyl-D-glutamyl-meso-2,6-diaminopimeloyl-D-alanyl-D-alanine (R05630, EC 2.7.8.13). Catalysed by phospho-N-acetylmuramoyl-pentapeptide-transferase: Cyast_1301.
* Undecaprenyl-diphospho-N-acetylmuramoyl-L-alanyl-D-glutamyl-meso-2,6-diaminopimeloyl-D-alanyl-D-alanine <=> Undecaprenyl-diphospho-N-acetylmuramoyl-(N-acetylglucosamine)-L-alanyl-D-glutamyl-meso-2,6-diaminopimeloyl-D-alanyl-D-alanine. Undecaprenyl-diphospho-N-acetylmuramoyl-L-alanyl-D-glutamyl-meso-2,6-diaminopimeloyl-D-alanyl-D-alanine + UDP-N-acetyl-alpha-D-glucosamine <=> Undecaprenyl-diphospho-N-acetylmuramoyl-(N-acetylglucosamine)-L-alanyl-D-glutamyl-meso-2,6-diaminopimeloyl-D-alanyl-D-alanine + UDP (R05032, EC 2.4.1.227). Catalysed by UDP-N-acetylglucosamine--N-acetylmuramyl-(pentapeptide) pyrophosphoryl-undecaprenol N-acetylglucosamine transferase: Cyast_0572.
* Cellobiose <=> D-Glucose. Cellobiose + H2O <=> 2 D-Glucose (R00306, EC 3.2.1.21). Catalysed by beta-glucosidase: Cyast_0331.
* Cellodextrin <=> Cellobiose. Cellodextrin + (n-2) H2O <=> (n-2) D-Glucose + Cellobiose (R02887, EC 3.2.1.21). Catalysed by beta-glucosidase: Cyast_0331.
* beta-D-Glucoside <=> D-Glucose. beta-D-Glucoside + H2O <=> D-Glucose + ROH (R03527, EC 3.2.1.21). Catalysed by beta-glucosidase: Cyast_0331.
* D-Glucuronolactone <=> D-Glucarate. D-Glucuronolactone + NAD+ + 2 H2O <=> D-Glucarate + NADH + H+ (R02957, EC 1.2.1.3). Catalysed by aldehyde dehydrogenase (NAD+): Cyast_0458.
* Indole-3-acetaldehyde <=> Indole-3-acetate. Indole-3-acetaldehyde + NAD+ + H2O <=> Indole-3-acetate + NADH + H+ (R02678, EC 1.2.1.3). Catalysed by aldehyde dehydrogenase (NAD+): Cyast_0458.
* (Indol-3-yl)acetamide <=> Indole-3-acetate. (Indol-3-yl)acetamide + H2O <=> Indole-3-acetate + Ammonia (R03096, EC 3.5.1.4). Catalysed by amidase: Cyast_1496.
* 3-Hydroxyanthranilate <=> Cinnavalininate. 2 3-Hydroxyanthranilate + 4 Oxygen <=> Cinnavalininate + 2 Superoxide + 2 Hydrogen peroxide + 2 H+ (R02670, EC 1.11.1.21). Catalysed by catalase-peroxidase: Cyast_0957.
* Nicotinate D-ribonucleotide <=> Nicotinate D-ribonucleoside. Nicotinate D-ribonucleotide + H2O <=> Nicotinate D-ribonucleoside + Orthophosphate (R03346, EC 3.1.3.5). Catalysed by 5'/3'-nucleotidase: Cyast_0616, Cyast_2756.
* NAD+ <=> NADP+. ATP + NAD+ <=> ADP + NADP+ (R00104, EC 2.7.1.23). Catalysed by NAD+ kinase: Cyast_0773, Cyast_1372.
* NAD+ <=> NADP+. NADPH + NAD+ + H+ <=> NADP+ + NADH + H+ (R13176, EC 7.1.1.1). Catalysed by proton-translocating NAD(P)+ transhydrogenase subunit alpha: Cyast_0636; proton-translocating NAD(P)+ transhydrogenase subunit beta: Cyast_0633.
* dGDP <=> dGTP. dGTP + Pyruvate <=> dGDP + Phosphoenolpyruvate (R01858, EC 2.7.1.40). Catalysed by pyruvate kinase: Cyast_0517.
* dGDP <=> dGMP. ATP + dGMP <=> ADP + dGDP (R02090, EC 2.7.4.8). Catalysed by guanylate kinase: Cyast_0962.
* dCDP <=> dCMP. ATP + dCMP <=> ADP + dCDP (R01665, EC 2.7.4.25). Catalysed by pantoate ligase / CMP/dCMP kinase: Cyast_1414.
* L-Alanine <=> Pyruvate. L-Alanine + NAD+ + H2O <=> Pyruvate + Ammonia + NADH + H+ (R00396, EC 1.4.1.1). Catalysed by alanine dehydrogenase: Cyast_1182.
* L-Alanine <=> D-Alanine (R00401, EC 5.1.1.1). Catalysed by alanine racemase: Cyast_0017.
* 4-Guanidinobutanamide <=> 4-Guanidinobutanoate. 4-Guanidinobutanamide + H2O <=> 4-Guanidinobutanoate + Ammonia (R03180, EC 3.5.1.4). Catalysed by amidase: Cyast_1496.
* Indole <=> L-Tryptophan. L-Serine + Indole <=> L-Tryptophan + H2O (R00674, EC 4.2.1.20). Catalysed by tryptophan synthase alpha chain: Cyast_0212; tryptophan synthase beta chain: Cyast_2783.
* Pyridoxal phosphate <=> Pyridoxamine phosphate. Pyridoxamine phosphate + H2O + Oxygen <=> Pyridoxal phosphate + Ammonia + Hydrogen peroxide (R00277, EC 1.4.3.5). Catalysed by pyridoxamine 5'-phosphate oxidase: Cyast_1117, Cyast_1674.
* O-Phospho-L-serine <=> L-Cysteine. O-Phospho-L-serine + Hydrogen sulfide <=> L-Cysteine + Orthophosphate (R07274, EC 2.5.1.47). Catalysed by cysteine synthase: Cyast_0143, Cyast_1669.
* dTTP <=> dTMP. dTTP + H2O <=> dTMP + Diphosphate (R11323, EC 3.6.1.-). Catalysed by nucleoside triphosphate pyrophosphatase: Cyast_0179.
* Thymidine <=> dTMP. dTMP + H2O <=> Thymidine + Orthophosphate (R01569, EC 3.1.3.5). Catalysed by 5'/3'-nucleotidase: Cyast_0616, Cyast_2756.
* 7,8-Diaminononanoate <=> 8-Amino-7-(carboxyamino)nonanoate. 7,8-Diaminononanoate + CO2 <=> 8-Amino-7-(carboxyamino)nonanoate (R12933, EC 6.3.3.3). Catalysed by dethiobiotin synthetase: Cyast_0856.
* Biotin <=> Biotinyl-5'-AMP. ATP + Biotin <=> Diphosphate + Biotinyl-5'-AMP (R01074, EC 6.3.4.15). Catalysed by BirA family transcriptional regulator, biotin operon repressor / biotin---[acetyl-CoA-carboxylase] ligase: Cyast_0268.
* Biotinyl-5'-AMP <=> Holo-[carboxylase]. Biotinyl-5'-AMP + Apo-[carboxylase] <=> AMP + Holo-[carboxylase] (R05145, EC 6.3.4.15). Catalysed by BirA family transcriptional regulator, biotin operon repressor / biotin---[acetyl-CoA-carboxylase] ligase: Cyast_0268.
* Urea <=> HCO3-. Urea + 2 H2O <=> HCO3- + 2 Ammonia (R13420, EC 3.5.1.5). Catalysed by urease subunit alpha: Cyast_1956; urease subunit beta: Cyast_1557; urease subunit gamma: Cyast_0096.
* HCO3- <=> CO2. HCO3- + H+ <=> CO2 + H2O (R10092, EC 4.2.1.1). Catalysed by carbonic anhydrase: Cyast_1382.
* Starch <=> Dextrin. Starch <=> Dextrin + Maltose (R02112, EC 3.2.1.1, 3.2.1.133). Catalysed by alpha-amylase: Cyast_0150; cyclomaltodextrinase / maltogenic alpha-amylase / neopullulanase: Cyast_2524.
* Cyclomaltodextrin <=> Maltodextrin. Cyclomaltodextrin + H2O <=> Maltodextrin (R03122, EC 3.2.1.54). Catalysed by cyclomaltodextrinase / maltogenic alpha-amylase / neopullulanase: Cyast_2524.
* Maltodextrin <=> Maltose. Maltodextrin + H2O <=> Maltose (R11262, EC 3.2.1.1, 3.2.1.133). Catalysed by alpha-amylase: Cyast_0150; cyclomaltodextrinase / maltogenic alpha-amylase / neopullulanase: Cyast_2524.
* Maltose <=> D-Glucose. Amylose + n D-Glucose <=> n Maltose (R05196, EC 2.4.1.25). Catalysed by 4-alpha-glucanotransferase: Cyast_0825.
* 4a-Hydroxytetrahydrobiopterin <=> Dihydrobiopterin. 4a-Hydroxytetrahydrobiopterin <=> Dihydrobiopterin + H2O (R04734, EC 4.2.1.96). Catalysed by 4a-hydroxytetrahydrobiopterin dehydratase: Cyast_1852.
* L-Ornithine <=> L-Proline. L-Ornithine <=> L-Proline + Ammonia (R00671, EC 4.3.1.12). Catalysed by arginine dihydrolase / ornithine cyclodeaminase: Cyast_2086.
